Extracellular exchange in Acinetobacter baumannii strain 470.2917
Subsystem of iCN718 strain model 470.2917, a genome-scale metabolic model of Acinetobacter baumannii strain 470.2917. It holds 119 reactions.

Boundary reactions, extracellular space, both ways: CO2; Sodium; Nitrite; O2; H+; Maltose C12H22O11; D-Fructose; D-Glucose; D Gluconate C6H11O7; D-Mannitol; N-Acetyl-D-glucosamine; Sucrose C12H22O11; Trehalose; D-Glycerate 2-phosphate; 3-Phospho-D-glycerate; Acetate; 2-Oxoglutarate; Citrate; Formate; Fumarate; Succinate; Isocitrate; L-Malate; Glycolate C2H3O3; Nitrate; Phosphate; Sulfate; L-Alanine; L-Arginine; L-Asparagine; L-Aspartate; L-Cysteine; D-Alanine; D-Glutamate; L-Glutamine; L-Glutamate; Glycine; L-Histidine; L-Isoleucine; L-Leucine; L-Lysine; L-Methionine; L-Phenylalanine; L-Proline; L-Serine; L-Threonine; L-Tryptophan; L-Tyrosine; L-Valine; D-Serine; Ornithine; Putrescine; Spermidine; Urea CH4N2O; Choline C5H14NO; Adenosine; Cytidine; Deoxyadenosine; Deoxycytidine; Deoxyguanosine; Thymidine C10H14N2O5; Deoxyuridine; Guanosine; Uridine; Cytosine; Xanthine; Uracil; Taurine C2H7NO3S; Ethanolamine; Glycine betaine; Benzoate; Ammonium; Chloride; Magnesium; H2O; L-Arabinose; D-Glucarate; D-Galactose; D-Mannose; Galactitol; D-Sorbitol; Glycerol; L-Fucose; D-Gluconate; Glycerol 3-phosphate; D-Xylose; L-Lactate; D-Glucose 6-phosphate; D-Ribose; L-Rhamnose; Melibiose C12H22O11; D-Aspartate; D-Glucosamine; 1,3-Propanediol; 2-Oxobutanoate; L-tartrate; D-Glucose 1-phosphate; D-Fructose 6-phosphate; Beta Methylglucoside C7H14O6; Ribitol; Maltotriose C18H32O16; Myo-Inositol; Propionate (n-C3:0); D-Galactarate; Glyoxylate; Inosine; Gly glu L C7H11N2O5; Acetoacetate; N-Acetyl-D-mannosamine; D-Malate; 4 Hydroxyphenylacetic acid C8H8O3; 3 Hydroxyphenylacetic acid C8H8O3; Tyramine; D-Allose; L-Lyxose; Pyruvate; D-Galacturonate; Phenethylamine; Lactose C12H22O11.